A KEGG organism pathway
Organism: Acidithiobacillus caldus SM-1 (Prokaryotes > Bacteria > other Pseudomonadota > Acidithiobacillus)
The steps and any description are KEGG's general ones. This genome's genes are matched to them by orthology.

[Reaction sequence 1]
1) L-Glutamate => L-Glutamyl 5-phosphate. ATP + L-Glutamate <=> ADP + L-Glutamyl 5-phosphate (R00239, EC 2.7.2.11). Catalysed by glutamate 5-kinase: Atc_0142, Atc_1715, Atc_2700.
2) L-Glutamyl 5-phosphate => L-Glutamate 5-semialdehyde. L-Glutamate 5-semialdehyde + Orthophosphate + NADP+ <=> L-Glutamyl 5-phosphate + NADPH + H+ (R03313, EC 1.2.1.41). Catalysed by glutamate-5-semialdehyde dehydrogenase: Atc_0418.
3) L-Glutamate 5-semialdehyde <=> (S)-1-Pyrroline-5-carboxylate. L-Glutamate 5-semialdehyde <=> (S)-1-Pyrroline-5-carboxylate + H2O (R03314). Non-enzymatic.
4) (S)-1-Pyrroline-5-carboxylate <=> L-Proline. L-Proline + NADP+ <=> (S)-1-Pyrroline-5-carboxylate + NADPH + H+ (R01251, EC 1.5.1.2). Catalysed by pyrroline-5-carboxylate reductase: Atc_2607.

[Reaction sequence 2]
1) L-Proline => (S)-1-Pyrroline-5-carboxylate. L-Proline + Quinone <=> (S)-1-Pyrroline-5-carboxylate + Hydroquinone (R01253, EC 1.5.5.2). Catalysed by RHH-type transcriptional regulator, proline utilization regulon repressor / proline dehydrogenase / delta 1-pyrroline-5-carboxylate dehydrogenase: Atc_0948.
2) (S)-1-Pyrroline-5-carboxylate <=> L-Glutamate 5-semialdehyde. L-Glutamate 5-semialdehyde <=> (S)-1-Pyrroline-5-carboxylate + H2O (R03314). Non-enzymatic.
3) L-Glutamate 5-semialdehyde => L-Glutamate. L-Glutamate 5-semialdehyde + NADP+ + H2O <=> L-Glutamate + NADPH + H+ (R13148, EC 1.2.1.88). Catalysed by RHH-type transcriptional regulator, proline utilization regulon repressor / proline dehydrogenase / delta 1-pyrroline-5-carboxylate dehydrogenase: Atc_0948.

[Reaction sequence 3 (genes listed for only part of it)]
1) L-Arginine => Agmatine. L-Arginine <=> Agmatine + CO2 (R00566, EC 4.1.1.19). Catalysed by arginine decarboxylase: Atc_1652.
2) Agmatine => Putrescine. Reaction R01157. No gene is listed for this step.
3) New starting compound: S-Adenosyl-L-methionine => S-Adenosylmethioninamine. S-Adenosyl-L-methionine + H+ <=> S-Adenosylmethioninamine + CO2 (R00178, EC 4.1.1.50). Catalysed by S-adenosylmethionine decarboxylase: Atc_2703.
4) S-Adenosylmethioninamine + Putrescine => Spermidine. S-Adenosylmethioninamine + Putrescine <=> 5'-Methylthioadenosine + Spermidine (R01920, EC 2.5.1.16). Catalysed by spermidine synthase: Atc_2702.

[Further reactions]
(S)-1-Pyrroline-5-carboxylate <=> L-Proline. L-Proline + NAD+ <=> (S)-1-Pyrroline-5-carboxylate + NADH + H+ (R01248, EC 1.5.1.2). Catalysed by pyrroline-5-carboxylate reductase: Atc_2607.
N-Carbamoylputrescine => Putrescine. N-Carbamoylputrescine + H2O <=> Putrescine + CO2 + Ammonia (R01152, EC 3.5.1.53). Catalysed by N-carbamoylputrescine amidase: Atc_2323.
L-Glutamate 5-semialdehyde => L-Glutamate. L-Glutamate 5-semialdehyde + NAD+ + H2O <=> L-Glutamate + NADH + H+ (R00245, EC 1.2.1.88). Catalysed by RHH-type transcriptional regulator, proline utilization regulon repressor / proline dehydrogenase / delta 1-pyrroline-5-carboxylate dehydrogenase: Atc_0948.
(S)-1-Pyrroline-5-carboxylate => L-Glutamate. (S)-1-Pyrroline-5-carboxylate + NAD+ + 2 H2O <=> L-Glutamate + NADH + H+ (R00707, EC 1.2.1.88). Catalysed by RHH-type transcriptional regulator, proline utilization regulon repressor / proline dehydrogenase / delta 1-pyrroline-5-carboxylate dehydrogenase: Atc_0948.
L-1-Pyrroline-3-hydroxy-5-carboxylate => Hydroxyproline. Hydroxyproline + NAD+ <=> L-1-Pyrroline-3-hydroxy-5-carboxylate + NADH + H+ (R03291, EC 1.5.1.2). Catalysed by pyrroline-5-carboxylate reductase: Atc_2607.
L-1-Pyrroline-3-hydroxy-5-carboxylate => Hydroxyproline. Hydroxyproline + NADP+ <=> L-1-Pyrroline-3-hydroxy-5-carboxylate + NADPH + H+ (R03293, EC 1.5.1.2). Catalysed by pyrroline-5-carboxylate reductase: Atc_2607.
L-4-Hydroxyglutamate semialdehyde => L-erythro-4-Hydroxyglutamate. L-erythro-4-Hydroxyglutamate + NADH + H+ <=> L-4-Hydroxyglutamate semialdehyde + NAD+ + H2O (R05051, EC 1.2.1.88). Catalysed by RHH-type transcriptional regulator, proline utilization regulon repressor / proline dehydrogenase / delta 1-pyrroline-5-carboxylate dehydrogenase: Atc_0948.
L-erythro-4-Hydroxyglutamate => (4R)-4-Hydroxy-2-oxoglutarate. L-erythro-4-Hydroxyglutamate + 2-Oxoglutarate <=> (4R)-4-Hydroxy-2-oxoglutarate + L-Glutamate (R05052, EC 2.6.1.1). Catalysed by aspartate aminotransferase: Atc_0955.
L-1-Pyrroline-3-hydroxy-5-carboxylate => L-erythro-4-Hydroxyglutamate. L-1-Pyrroline-3-hydroxy-5-carboxylate + NAD+ + 2 H2O <=> L-erythro-4-Hydroxyglutamate + NADH + H+ (R04444, EC 1.2.1.88). Catalysed by RHH-type transcriptional regulator, proline utilization regulon repressor / proline dehydrogenase / delta 1-pyrroline-5-carboxylate dehydrogenase: Atc_0948.
L-1-Pyrroline-3-hydroxy-5-carboxylate => L-erythro-4-Hydroxyglutamate. L-1-Pyrroline-3-hydroxy-5-carboxylate + NADP+ + 2 H2O <=> L-erythro-4-Hydroxyglutamate + NADPH + H+ (R04445, EC 1.2.1.88). Catalysed by RHH-type transcriptional regulator, proline utilization regulon repressor / proline dehydrogenase / delta 1-pyrroline-5-carboxylate dehydrogenase: Atc_0948.

Name of this pathway: Arginine and proline metabolism - Acidithiobacillus caldus SM-1
KEGG pathway acu00330
Class: Metabolism > Amino acid metabolism

[Modules complete in this genome]
Proline biosynthesis, glutamate => proline (M00015)
Proline degradation, proline => glutamate (M00970)
